SRR9219907.asm1 (Gibbons-Lab/2021_microbiome_course_data): Heavy Metal Tolerance
Organism: an organism or community that the file does not name
6 reactions and 3 genes.
The model file names no subsystems; reactions are grouped by the subsystem or pathway that their identifiers have in BiGG, VMH, KEGG or MetaCyc, so a group may be only a fragment of its pathway.

1. Arsenite transporter via proton antiport  periplasm (ASO3t2pp)
   Arsenite [cytosol] + H+ [periplasm] → Arsenite [periplasm] + H+ [cytosol]
   Genes: k141_340_17

2. Cadmium  Cd2  transport out via proton antiport  cytosolexternal (CD2t5)
   Cadmium [cytosol] + H+ [periplasm] → Cadmium [extracellular space] + H+ [cytosol]
   Genes: k141_812_8

3. Cadmium  Cd2  transport out via proton antiport  periplasmexternal (CD2t6)
   Cadmium [periplasm] + H+ [periplasm] → Cadmium [extracellular space] + H+ [cytosol]
   Genes: k141_812_8

4. Copper  Cu2  transport out via proton antiport  periplasm (CU2t4pp)
   Copper [cytosol] + H+ [periplasm] + Potassium [periplasm] → Copper [periplasm] + H+ [cytosol] + Potassium [cytosol]
   Genes: k141_235_3

5. Zinc  Zn2  transport out via proton antiport  cytosolexternal (ZN2t5)
   H+ [periplasm] + Zinc [cytosol] → H+ [cytosol] + Zinc [extracellular space]
   Genes: k141_812_8

6. Zinc  Zn2  transport out via proton antiport  periplasmexternal (ZN2t6)
   H+ [periplasm] + Zinc [periplasm] → H+ [cytosol] + Zinc [extracellular space]
   Genes: k141_812_8

Genes: k141_340_17, k141_812_8, k141_235_3